DF (cumbof/muODE): S-methyl-5-thio-alpha-D-ribose 1-phosphate degradation III
Organism: an organism or community that the file does not name
3 reactions and 3 genes.

1. O-acetyl-L-homoserine:methanethiol 3-amino-3-carboxypropyltransferase (rxn00453_c0), EC 2.5.1.49
   MTTL + O-Acetyl-L-homoserine -> H+ + L-Methionine + Acetate  (cytosol)
   Genes: CP102279_1_1518 or CP102279_1_529

2. O-acetyl-L-homoserine:hydrogen sulfide S-(3-amino-3-carboxypropyl)transferase (rxn00952_c0), EC 2.5.1.49
   O-Acetyl-L-homoserine + H2S -> Acetate + Homocysteine  (cytosol)
   Genes: CP102279_1_1518 or CP102279_1_529

3. O3-acetyl-L-serine:thiosulfate 2-amino-2-carboxyethyltransferase (reducing, L-cysteine-forming) (rxn05733_c0), EC 2.5.1.49
   O-Acetyl-L-serine + H2S2O3 + trdrd -> H+ + Acetate + L-Cysteine + Sulfite + trdox  (cytosol)
   Genes: CP102279_1_1518 or CP102279_1_2075 or CP102279_1_529